One subsystem of CHCC5614 (Chrats-Melkonian/mi_cheese), a genome-scale metabolic model of an organism or community that the file does not name: 6 reactions and 9 genes.
The model file names no subsystems; reactions are grouped by the subsystem or pathway that their identifiers have in BiGG, VMH, KEGG or MetaCyc, so a group may be only a fragment of its pathway.

reaction | equation | compartment | EC | gene rule | PMID
Alanine racemase | L-Alanine <-> D-Alanine | cytosol | 5.1.1.1 | CHCC5614_ID_89_6 | -
L-alanine transaminase | 2-Oxoglutarate + L-Alanine <-> L-Glutamate + Pyruvate | cytosol | 2.6.1.2 | CHCC5614_ID_26_90 or CHCC5614_ID_8_113 | -
Aspartate transaminase | 2-Oxoglutarate + L-Aspartate <-> L-Glutamate + Oxaloacetate | cytosol | 2.6.1.1 | CHCC5614_ID_13_36 or CHCC5614_ID_19_81 or CHCC5614_ID_26_90 | -
E L-alanine-alpha-keto acid aminotransferase | L-Alanine + Oxaloacetate <-> L-Aspartate + Pyruvate | cytosol | 2.6.1.12 | CHCC5614_ID_13_36 | -
Asparagine synthase (glutamine-hydrolysing) | L-Aspartate + ATP + L-Glutamine + H2O -> AMP + L-Asparagine + L-Glutamate + H+ + Diphosphate | cytosol | 6.3.5.4 | CHCC5614_ID_13_125 or CHCC5614_ID_41_80 or CHCC5614_ID_9_24 | -
L-asparaginase | L-Asparagine + H2O -> L-Aspartate + Ammonium | cytosol | 3.5.1.38 | CHCC5614_ID_27_106 | -

Subsystem: Alanine and Aspartate Metabolism